Alanine and aspartate metabolism in Paenibacillus graminis C4D1M
Subsystem of AGORA 1.03 Paenibacillus graminis C4D1M, a genome-scale metabolic model of Paenibacillus graminis C4D1M. It holds 10 reactions and 32 genes.

1. Alanine glyoxylate aminotransferase (irreversible) (AGTi), EC 2.6.1.44
   L-alanine + glyoxylate → Glycine + pyruvate  (cytosol)
   Genes: unknown gene and g.1267.peg.390

2. Alanine dehydrogenase (EC 1.4.1.1) (ALAD_R)
   L-alanine + H2O + NAD+ ⇌ H+ + NADH + Ammonium + pyruvate  (cytosol)
   Genes: g.1267.peg.1372

3. ala-L[c]:3-oxopropanoate aminotransferase (L_ALAOPAT)
   2-methyl-3-oxopropanoate + L-alanine ⇌ (S)-3-aminoisobutyric acid + pyruvate  (cytosol)
   Genes: g.1267.peg.1530 or g.1267.peg.2709

4. Alanine Racemase (ALAR), EC 5.1.1.1
   L-alanine ⇌ D-alanine  (cytosol)
   Genes: g.1267.peg.6220 or g.1267.peg.4284

5. D-alanine--D-alanine ligase (EC 6.3.2.4) (ALAALA)
   2 D-alanine + ATP → ADP + D-Alanyl-D-alanine + H+ + phosphate  (cytosol)
   Genes: unknown gene

6. D-Amino acid dehydrogenase (DAAD), EC 1.4.99.1
   D-alanine + FAD + H2O → FADH2 + Ammonium + pyruvate  (cytosol)
   Genes: g.1267.peg.2416 or g.1267.peg.6610 or g.1267.peg.3159 or g.1267.peg.4602 or g.1267.peg.5207 or g.1267.peg.1961

7. L-Asparagine Amidohydrolase / Cyanoamino Acid Metabolism / Nitrogen Metabolism Ec:3.5.1.1 Ec:3.5.1.38 (r0127)
   L-asparagine + H2O → L-aspartate(1-) + Ammonium  (cytosol)
   Genes: g.1267.peg.1002

8. argininosuccinate synthase, reversible (ARGSSr)
   L-aspartate(1-) + ATP + L-citrulline ⇌ AMP + N(omega)-(L-Arginino)succinate + H+ + Diphosphate  (cytosol)
   Genes: g.1267.peg.2485

9. Argininosuccinate Lyase (ARGSL), EC 4.3.2.1
   N(omega)-(L-Arginino)succinate ⇌ L-argininium(1+) + Fumarate  (cytosol)
   Genes: g.1267.peg.1647

10. Aspartate Transaminase (ASPTA), EC 2.6.1.1
   2-Oxoglutarate + L-aspartate(1-) ⇌ L-glutamate(1-) + Oxaloacetate  (cytosol)
   Genes: g.1267.peg.3664 or g.1267.peg.1659 or g.1267.peg.5866 or g.1267.peg.4384 or g.1267.peg.2552 or g.1267.peg.2449 or g.1267.peg.2253 or g.1267.peg.1482 or g.1267.peg.2435 or g.1267.peg.6008 or g.1267.peg.2742 or g.1267.peg.33 or g.1267.peg.6119 or g.1267.peg.6087 or g.1267.peg.3142 or g.1267.peg.1716 or g.1267.peg.2571

Genes: g.1267.peg.390, g.1267.peg.1372, g.1267.peg.6220, g.1267.peg.4284, g.1267.peg.1647, g.1267.peg.2485, g.1267.peg.3664, g.1267.peg.1659, g.1267.peg.5866, g.1267.peg.4384, g.1267.peg.2552, g.1267.peg.2449, g.1267.peg.2253, g.1267.peg.1482, g.1267.peg.2435, g.1267.peg.6008, g.1267.peg.2742, g.1267.peg.33, g.1267.peg.6119, g.1267.peg.6087, g.1267.peg.3142, g.1267.peg.1716, g.1267.peg.2571, g.1267.peg.2416, g.1267.peg.6610, g.1267.peg.3159, g.1267.peg.4602, g.1267.peg.5207, g.1267.peg.1961, g.1267.peg.1530, g.1267.peg.2709, g.1267.peg.1002